# Phosphatidylethanolamine Biosynthesis PE(20:1(11Z)/14:1(9Z)) (PW133113)

Organism: Mus musculus
Category: Metabolic
Propagated by homology from PW016305

## Description
Phosphatidylethanolamines (PE) are a class of phospholipids that incorporate a phosphoric acid headgroup into a diacylglycerol backbone. They are the second most abundant phospholipid in eukaryotic cell membranes, and contrary to phosphatidylcholine, it is concentrated with phosphatidylserine in the cell membrane's inner leaflet. In Homo sapiens, there exist two phosphatidylethanolamine biosynthesis pathways. In the visualization, all enzymes that are dark green in colour are membrane-localized. The first pathway synthesizes phosphatidylethanolamine from ethanolamine via the Kennedy pathway. First, the cytosol-localized enzyme choline/ethanolamine kinase catalyzes the conversion of choline into phosphocholine. Second, choline-phosphate cytidylyltransferase, localized to the endoplasmic reticulum membrane, catalyzes the conversion of phosphocholine to CDP-choline. Last, choline/ethanolaminephosphotransferase catalyzes phosphatidylcholine biosynthesis from CDP-choline. It requires either magnesium or manganese ions as cofactors. Phosphatidylethanolamine is also synthesized from phosphatidylserine at the mitochondrial inner membrane by phosphatidylserine decarboxylase. Phosphatidylserine, itself, is synthesized using a base-exchange reaction with phosphatidylcholine. This reaction is catalyzed by phosphatidylserine synthase which is located in the endoplasmic reticulum membrane.

## Reactions among these elements
1. Ethanolamine + Adenosine triphosphate => O-Phosphoethanolamine + Adenosine diphosphate + Hydrogen Ion; enzyme: Choline/ethanolamine kinase (Chka)
2. Cytidine triphosphate + O-Phosphoethanolamine => Pyrophosphate + CDP-ethanolamine; enzyme: Ethanolamine-phosphate cytidylyltransferase (Pcyt2)
3. CDP-ethanolamine + DG(20:1(11Z)/14:1(9Z)/0:0) => Cytidine monophosphate + PE(20:1(11Z)/14:1(9Z)); enzyme: Choline/ethanolaminephosphotransferase
4. PC(20:1(11Z)/14:1(9Z)) + L-Serine => Choline + PS(20:1(11Z)/14:1(9Z)); enzyme: Phosphatidylserine synthase
5. PS(20:1(11Z)/14:1(9Z)) => PE(20:1(11Z)/14:1(9Z)) + Carbon dioxide; enzyme: Phosphatidylserine decarboxylase

## Proteins
Ethanolamine-phosphate cytidylyltransferase (Pcyt2, Q922E4)

## Metabolites
Adenosine diphosphate; Adenosine triphosphate; Carbon dioxide; CDP-ethanolamine; Choline; Cytidine monophosphate; Cytidine triphosphate; DG(20:1(11Z)/14:1(9Z)/0:0); Ethanolamine; Hydrogen Ion; L-Serine; O-Phosphoethanolamine; PC(20:1(11Z)/14:1(9Z)); PE(20:1(11Z)/14:1(9Z)); Phosphatidylcholine; PS(20:1(11Z)/14:1(9Z)); Pyrophosphate